One subsystem of reduced_model_S36 (LewisLabUCSD/iCHO3K), a genome-scale metabolic model of an organism or community that the file does not name: 4 reactions and 5 genes.

- dolichyl phosphate d-mannose + glucosaminyl-acylphosphatidylinositol -> proton + dolichyl phosphate(2-) + mannosyl-glucosaminyl-acylphosphatidylinositiol (h2) in the endoplasmic reticulum. GlcN-acylPI mannosyltransferase, endoplasmic reticulum, encoded by Pigm and Pigx.
- dolichyl phosphate d-mannose + mannosyl-glucosaminyl-acylphosphatidylinositiol (h2) -> proton + dolichyl phosphate(2-) + dimannosyl-glucosaminyl-acylphosphatidylinositol (h3) in the endoplasmic reticulum. H2 mannosyltransferase, endoplasmic reticulum, encoded by Pigv.
- dolichyl phosphate d-mannose + dimannosyl-glucosaminyl-acylphosphatidylinositol (h3) -> proton + dolichyl phosphate(2-) + trimannosyl-glucosaminyl-acylphosphatidylinositol (h4) in the endoplasmic reticulum. H3 mannosyltransferase, endoplasmic reticulum, encoded by Pigb.
- dolichyl phosphate d-mannose + (phosphoethanolaminyl-dimannosyl),(phosphoethanolaminyl)-mannosyl-glucosaminyl-acylphosphatidylinositol (h7) -> proton + dolichyl phosphate(2-) + ({[(mannosyl),(phosphoethanolaminyl)]-dimannosyl},{phosphoethanolaminyl})-mannosyl-glucosaminyl-acylphosphatidylinositol (m4b) in the endoplasmic reticulum. H7 mannosyltransferase, endoplasmic reticulum, encoded by Pigz.

Genes: Pigm, Pigx, Pigv, Pigb, Pigz

Subsystem: GLYCOSYLPHOSPHATIDYLINOSITOL-ANCHOR BIOSYNTHESIS